674529.279 (emmamglass/ProbioticsAndWomensHealth): Steroid hormone biosynthesis
Organism: Bacteroides faecis
3 reactions and 2 genes.
The model file names no subsystems; reactions are grouped by the subsystem or pathway that their identifiers have in BiGG, VMH, KEGG or MetaCyc, so a group may be only a fragment of its pathway.
Identifiers like bth:BT_2068 are KEGG genes, often of other species, which seem to stand in for this genome's matching genes.

1. 5alpha-pregnane-3,20-dione:NADP+ 5-oxidoreductase, EC 1.3.1.22, 1.3.1.30
   5alpha-Pregnane-3,20-dione + NADP ⇌ Progesterone + NADPH + H+  (cytosol)
   Genes: bth:BT_2068

2. 5alpha-Dihydrodeoxycorticosterone:NADP+ 5-oxidoreductase, EC 1.3.1.30
   DOC + NADPH + H+ ⇌ Allopregnane-21-ol-3,20-dione + NADP  (cytosol)
   Genes: bth:BT_2068

3. Estrone 3-sulfate sulfohydrolase, EC 3.1.6.1, 3.1.6.2
   Estrone 3-sulfate + H2O → Estrone + Sulfate + H+  (cytosol)
   Genes: phl:KKY_3091